A KEGG organism pathway
Organism: Mycobacteroides abscessus ATCC 19977 (Prokaryotes > Bacteria > Actinomycetota > Mycobacteroides)
Genes are placed on KEGG's reference pathway by orthology. The organism may not use every step.

Genes:
- MAB_1971c: Probable DNA polymerase III epsilon subunit [K02342; EC 2.7.7.7]
- MAB_0329: DNA polymerase III, epsilon subunit (DnaQ) [K02342; EC 2.7.7.7]
- MAB_2696c: DNA polymerase III alpha subunit [K02337; EC 2.7.7.7]
- MAB_0309: DNA polymerase III, subunit gamma/tau [K02343; EC 2.7.7.7]
- MAB_0491: Probable DNA polymerase III, delta' subunit [K02341; EC 2.7.7.7]
- MAB_1633: Putative DNA polymerase III delta subunit [K02340; EC 2.7.7.7]
- dnaN (MAB_0002): DNA polymerase III, beta subunit (DnaN) [K02338; EC 2.7.7.7]
- MAB_4895c: Replicative DNA helicase [Contains: Endonuclease PI-MtuHIP (Mtu DnaB intein)] [K02314; EC 5.6.2.3]
- MAB_1708: DNA primase DnaG [K02316; EC 2.7.7.101]
- MAB_1559: Probable single-strand DNA binding protein [K03111]
- MAB_4898c: Single-stranded DNA-binding protein [K03111]
- MAB_1905: Putative phosphoglycerate mutase [K22316; EC 3.1.26.4, 3.1.3.73]
- MAB_3222c: Ribonuclease HII (RNase HII) [K03470; EC 3.1.26.4]
- MAB_2615c: DNA polymerase (POL I) [K02335; EC 2.7.7.7]
- MAB_3345c: DNA ligase (polydeoxyribonucleotide synthase NAD+) [K01972; EC 6.5.1.2]

This pathway is DNA replication - Mycobacteroides abscessus ATCC 19977.
KEGG pathway mab03030
Class: Genetic Information Processing > Replication and repair

A complex network of interacting proteins and enzymes is required for DNA replication. Generally, DNA replication follows a multistep enzymatic pathway. At the DNA replication fork, a DNA helicase (DnaB or MCM complex) precedes the DNA synthetic machinery and unwinds the duplex parental DNA in cooperation with the SSB or RPA. On the leading strand, replication occurs continuously in a 5 to 3 direction, whereas on the lagging strand, DNA replication occurs discontinuously by synthesis and joining of short Okazaki fragments. In prokaryotes, the leading strand replication apparatus consists of a DNA polymerase (pol III core), a sliding clamp (beta), and a clamp loader (gamma delta complex). The DNA primase (DnaG) is needed to form RNA primers. Normally, during replication of the lagging-strand DNA template, an RNA primer is removed either by an RNase H or by the 5 to 3 exonuclease activity of DNA pol I, and the DNA ligase joins the Okazaki fragments. In eukaryotes, three DNA polymerases (alpha, delta, and epsilon) have been identified. DNA primase forms a permanent complex with DNA polymerase alpha. PCNA and RFC function as a clamp and a clamp loader. FEN 1 and RNase H1 remove the RNA from the Okazaki fragments and DNA ligase I joins the DNA.
